One subsystem of bin_143 (David-Lee86/min-com-choc), a genome-scale metabolic model of an organism or community that the file does not name: 6 reactions and 1 gene.

1. RXN-15122
   L-threonine -> (2Z)-2-aminobut-2-enoate + H2O + H+  (cytosol)

2. RXN-15121
   (2Z)-2-aminobut-2-enoate -> 2-iminobutanoate  (cytosol)

3. RXN-15123
   2-iminobutanoate + H2O + H+ -> 2-oxobutanoate + ammonium  (cytosol)

4. Acetyl-CoA:formate C-acetyltransferase
   2-oxobutanoate + CoA -> propanoyl-CoA + formate  (cytosol)

5. acetyl-CoA:phosphate acetyltransferase
   propanoyl-CoA + phosphate -> propanoyl phosphate + CoA  (cytosol)

6. ATP:acetate phosphotransferase
   propanoate + ATP <-> propanoyl phosphate + ADP  (cytosol)
   Genes: bin_143_contig7_33919_35121_-

Subsystem: L-threonine degradation I